Lactobacillus ozensis DSM 23829 = JCM 17196 (Tjmoutinho/Lactobacillus): Pentose phosphate pathway
Organism: Apilactobacillus ozensis DSM 23829 = JCM 17196
12 reactions and 11 genes.
The model file names no subsystems; reactions are grouped by the subsystem or pathway that their identifiers have in BiGG, VMH, KEGG or MetaCyc, so a group may be only a fragment of its pathway.

1. beta-D-Glucose:NAD+ 1-oxoreductase, EC 1.1.1.118, 1.1.1.47
   NAD + beta-D-Glucose ⇌ NADH + H+ + Gluconolactone  (cytosol)
   Genes: 1423781_._4_._peg_._439 or 1423781_._4_._peg_._439

2. beta-D-Glucose:NADP+ 1-oxoreductase, EC 1.1.1.119, 1.1.1.47
   NADP + beta-D-Glucose ⇌ NADPH + H+ + Gluconolactone  (cytosol)
   Genes: 1423781_._4_._peg_._439 or 1423781_._4_._peg_._439

3. ATP:D-ribose 5-phosphotransferase, EC 2.7.1.15
   ATP + D-Ribose ⇌ ADP + H+ + ribose-5-phosphate  (cytosol)
   Genes: 1423781_._4_._peg_._918

4. ATP:D-ribose-5-phosphate diphosphotransferase, EC 2.7.6.1
   ATP + ribose-5-phosphate ⇌ AMP + H+ + PRPP  (cytosol)
   Genes: 1423781_._4_._peg_._1007 or 1423781_._4_._peg_._1267

5. ATP:2-dehydro-3-deoxy-D-gluconate 6-phosphotransferase, EC 2.7.1.178, 2.7.1.45
   ATP + 2-keto-3-deoxygluconate ⇌ ADP + H+ + 2-Keto-3-deoxy-6-phosphogluconate  (cytosol)
   Genes: 1423781_._4_._peg_._57

6. Deoxyribokinase, EC 2.7.1.15
   ADP + H+ + deoxyribose-5-phosphate ⇌ ATP + Thyminose  (cytosol)
   Genes: 1423781_._4_._peg_._918

7. ATP:D-Gluconate 6-phosphotransferase, EC 2.7.1.12
   ATP + GLCN ⇌ ADP + H+ + 6-Phospho-D-gluconate  (cytosol)
   Genes: 1423781_._4_._peg_._1387 or 1423781_._4_._peg_._1387

8. 6-Phospho-D-gluconate:NADP+ 2-oxidoreductase (decarboxylating), EC 1.1.1.351, 1.1.1.44
   NADP + 6-Phospho-D-gluconate → NADPH + CO2 + D-Ribulose5-phosphate  (cytosol)
   Genes: 1423781_._4_._peg_._882

9. D-Ribulose-5-phosphate 3-epimerase, EC 5.1.3.1
   D-Ribulose5-phosphate ⇌ D-Xylulose5-phosphate  (cytosol)
   Genes: 1423781_._4_._peg_._178

10. D-Xylulose 5-phosphate D-glyceraldehyde-3-phosphate-lyase (adding phosphate; acetyl-phosphate-forming), EC 4.1.2.22, 4.1.2.9
   Phosphate + D-Xylulose5-phosphate → H2O + Glyceraldehyde3-phosphate + Acetylphosphate  (cytosol)
   Genes: 1423781_._4_._peg_._916

11. beta-D-Glucose-6-phosphate:NADP+ 1-oxoreductase, EC 1.1.1.49
   NADP + beta-D-Glucose 6-phosphate ⇌ NADPH + H+ + 6-phospho-D-glucono-1-5-lactone  (cytosol)
   Genes: 1423781_._4_._peg_._883

12. 6-Phospho-D-glucono-1,5-lactone lactonohydrolase, EC 3.1.1.31
   H2O + 6-phospho-D-glucono-1-5-lactone → H+ + 6-Phospho-D-gluconate  (cytosol)
   Genes: 1423781_._4_._peg_._25

Genes: 1423781_._4_._peg_._439, 1423781_._4_._peg_._918, 1423781_._4_._peg_._57, 1423781_._4_._peg_._178, 1423781_._4_._peg_._25, 1423781_._4_._peg_._1007, 1423781_._4_._peg_._1267, 1423781_._4_._peg_._882, 1423781_._4_._peg_._916, 1423781_._4_._peg_._1387, 1423781_._4_._peg_._883